# De Novo Triacylglycerol Biosynthesis TG(i-22:0/i-15:0/21:0) (PW167171)

Organism: Bos taurus
Category: Metabolic
Propagated by homology from PW043102

## Summary
A triglyceride (TG, triacylglycerol, TAG, or triacylglyceride) is an ester derived from glycerol and three fatty acids. Triglycerides are the main constituents of body fat in humans and other animals, as well as vegetable fat. They are also present in the blood to enable the bidirectional transference of adipose fat and blood glucose from the liver, and are a major component of human skin oils. (Wikipedia) De novo biosynthesis of triglycerides is also known as the phosphatidic acid pathway, and it is mainly associated with the liver and adipose tissue. All membrane-localized enzymes are coloured dark green in the image. First, dihydroxyacetone phosphate (or glycerone phosphate) from glycolysis is used by the cytosolic enzyme glycerol-3-phosphate dehydrogenase [NAD(+)] to synthesize sn-glycerol 3-phosphate. Second, the mitochondrial outer membrane enzyme glycerol-3-phosphate acyltransferase esterifies an acyl-group to the sn-1 position of sn-glycerol 3-phosphate to form 1-acyl-sn-glycerol 3-phosphate (lysophosphatidic acid or LPA). The next three steps are localized to the endoplasmic reticulum membrane. The enzyme 1-acyl-sn-glycerol-3-phosphate acyltransferase converts LPA into phosphatidic acid (1,2-diacyl-sn-glycerol 3-phosphate) by esterifying an acyl-group to the sn-2 position of the glycerol backbone. Next, magnesium-dependent phosphatidate phosphatase catalyzes the conversion of phosphatidic acid into diacylglycerol. Last, the enzyme diacylglycerol O-acyltransferase synthesizes triacylglycerol from diacylglycerol and a fatty acyl-CoA.

## Proteins
Glycerol-3-phosphate dehydrogenase [NAD(+)], cytoplasmic (GPD1, Q5EA88)

## Metabolites
Coenzyme A; DG(i-22:0/i-15:0/0:0); Dihydroxyacetone phosphate; Glycerol 3-phosphate; Heneicosanoyl-CoA; Hydrogen Ion; Isodocosanoyl-CoA; Isopentadecanoyl-CoA; LysoPA(i-22:0/0:0); NAD; NADH; PA(i-22:0/i-15:0); Phosphate; TG(i-22:0/i-15:0/21:0); Water

## Reactions among these elements
1. Dihydroxyacetone phosphate + NADH => Glycerol 3-phosphate + NAD; enzyme: Glycerol-3-phosphate dehydrogenase [NAD(+)], cytoplasmic (GPD1)
2. Isodocosanoyl-CoA + Glycerol 3-phosphate => Coenzyme A + LysoPA(i-22:0/0:0); enzyme: Glycerol-3-phosphate acyltransferase (GNPAT)
3. LysoPA(i-22:0/0:0) + Isopentadecanoyl-CoA => Coenzyme A + PA(i-22:0/i-15:0); enzyme: 1-Acyl-sn-glycerol-3-phosphate acyltransferase (AGPAT1)
4. PA(i-22:0/i-15:0) + Water => DG(i-22:0/i-15:0/0:0) + Phosphate; enzyme: Phosphatidate phosphatase
5. DG(i-22:0/i-15:0/0:0) + Heneicosanoyl-CoA => TG(i-22:0/i-15:0/21:0) + Coenzyme A; enzyme: Diacylglycerol O-acyltransferase